Inositol phosphate metabolism - Streptococcus pneumoniae OXC141 (serotype 3)
KEGG pathway snx00562
Organism: Streptococcus pneumoniae OXC141 (serotype 3) (Prokaryotes > Bacteria > Bacilli > Streptococcus)
Projected from a reference pathway through KEGG orthologs, so not all of it need apply to this organism.
Class: Metabolism > Carbohydrate metabolism

Reactions
1D-myo-Inositol 3-phosphate => myo-Inositol. 1D-myo-Inositol 3-phosphate + H2O <=> myo-Inositol + Orthophosphate (R01187, EC 3.1.3.25). Catalysed by myo-inositol-1(or 4)-monophosphatase: SPNOXC12350.
Inositol 1-phosphate => myo-Inositol. Inositol 1-phosphate + H2O <=> myo-Inositol + Orthophosphate (R01185, EC 3.1.3.25). Catalysed by myo-inositol-1(or 4)-monophosphatase: SPNOXC12350.
Glycerone phosphate => D-Glyceraldehyde 3-phosphate. D-Glyceraldehyde 3-phosphate <=> Glycerone phosphate (R01015, EC 5.3.1.1). Catalysed by triosephosphate isomerase (TIM): tpi (SPNOXC13830).
myo-Inositol 4-phosphate => myo-Inositol. myo-Inositol 4-phosphate + H2O <=> myo-Inositol + Orthophosphate (R01186, EC 3.1.3.25). Catalysed by myo-inositol-1(or 4)-monophosphatase: SPNOXC12350.

Compounds on the reference map, across all species
Acetyl-CoA; D-Glucose 6-phosphate; Glycerone phosphate; D-Glyceraldehyde 3-phosphate; myo-Inositol; D-Glucuronate; 3-Oxopropanoate; D-Tagaturonate; 1,2-Diacyl-sn-glycerol; 2,4,6/3,5-Pentahydroxycyclohexanone; Inositol 1-phosphate; 1-Phosphatidyl-D-myo-inositol; Phytic acid; 1D-myo-Inositol 1,4-bisphosphate; 1D-myo-Inositol 1,3,4-trisphosphate; D-myo-Inositol 1,4,5-trisphosphate; 1D-myo-Inositol 1,3,4,5-tetrakisphosphate; 1-Phosphatidyl-1D-myo-inositol 4-phosphate; 1D-myo-Inositol 1,3,4,5,6-pentakisphosphate; myo-Inositol 4-phosphate; D-Bornesitol; L-Bornesitol; 1D-myo-Inositol 3-phosphate; D-myo-Inositol 1,3-bisphosphate; D-myo-Inositol 3,4-bisphosphate; 3D-3,5/4-Trihydroxycyclohexane-1,2-dione; 1D-myo-Inositol 1,3,4,6-tetrakisphosphate; 1D-myo-Inositol 3,4,5,6-tetrakisphosphate; 1-Phosphatidyl-1D-myo-inositol 3-phosphate; D-myo-Inositol 1,2,4,5,6-pentakisphosphate; Inositol 1,2,3,5,6-pentakisphosphate; 1-Phosphatidyl-D-myo-inositol 4,5-bisphosphate; Phosphatidylinositol-3,4,5-trisphosphate; scyllo-Inositol; 2-Deoxy-5-keto-D-gluconic acid; 2-Deoxy-5-keto-D-gluconic acid 6-phosphate; 1-Diphosinositol pentakisphosphate; 5-PP-InsP5; 1-Phosphatidyl-1D-myo-inositol 3,4-bisphosphate; 1D-myo-Inositol 1,4,5,6-tetrakisphosphate; 1-Phosphatidyl-1D-myo-inositol 3,5-bisphosphate; 1-Phosphatidyl-1D-myo-inositol 5-phosphate; 5-Deoxy-D-glucuronate; CDP-1L-myo-inositol; Bis(1L-myo-inositol)-3,1'-phosphate 1-phosphate; 1D-chiro-Inositol; 1-Keto-D-chiro-inositol; 1D-myo-Inositol 1,5-bis(diphosphate) 2,3,4,6-tetrakisphosphate; 3-Dehydro-scyllo-inosose; 5-Dehydro-L-gluconate

Related pathways
Glycolysis / Gluconeogenesis; Citrate cycle (TCA cycle); Pentose and glucuronate interconversions; Glycerophospholipid metabolism
